D-galactose degradation I (Leloir pathway) in Odoribacter splanchnicus DSM 20712
Subsystem of Generated by homology with MetaCyc database (JunGeng/Microbiota-D3), a genome-scale metabolic model of Odoribacter splanchnicus DSM 20712. It holds 4 reactions and 7 genes.

- beta-D-galactopyranose <=> alpha-D-galactopyranose in the system. mutarotase;galactose-1-epimerase;Aldose 1-epimerase;aldose-1-epimerase (EC 5.1.3.3), encoded by WP_013610394.1 or CKW01_RS01155 [WP_013610584.1] or CKW01_RS10625 [WP_013612282.1]. Rhea 28678.
- alpha-D-galactopyranose + ATP <=> ADP + alpha-D-galactose 1-phosphate + H+ in the system. galactokinase (EC 2.7.1.6), encoded by galK [WP_013610393.1] or CKW01_RS10635 [WP_013612284.1]. Rhea 13556; KEGG R01092.
- UDP-alpha-D-glucose <=> UDP-alpha-D-galactose in the system. UDP-glucose 4-epimerase;UDP-galactose 4-epimerase;UDP-D-glucose/UDP-D-galactose 4-epimerase;UDP-glucose-4-epimerase (EC 5.1.3.2), encoded by galE [WP_013613284.1]. Rhea 22171; KEGG R00291.
- alpha-D-glucopyranose 1-phosphate <=> D-glucose-6-phosphate in the system. phosphoglucomutase;alpha-phosphoglucomutase (EC 5.4.2.2), encoded by CKW01_RS09735 [WP_013612128.1]. Rhea 23539; KEGG R00959.